One subsystem of AGORA2 Streptococcus agalactiae GB00247, a genome-scale metabolic model of Streptococcus agalactiae GB00247, version 2.01: 480 reactions and 121 genes.

1. Demand for ATP, Cytosolic
   ATP + H2O -> ADP + H+ + phosphate  (cytosol)

2. DNA replication
   -> DNA replication  (cytosol)
   Genes: (WP_001152978.1 or SAG0321_RS113000) and SAG0321_RS112010 and unknown gene and (WP_000246611.1 or SAG0321_RS113315) and SAG0321_RS117540 and SAG0321_RS119505 and (QOR44_RS03030 [WP_001106189.1] or SAG0321_RS111675 or WP_000134193.1) and (SAG0321_RS110735 or WP_000734875.1) and SAG0321_RS112315 and (SAG0321_RS117785 or dnaA [WP_000138202.1]) and SAG0321_RS112600 and SAG0321_RS116740 and SAG0321_RS115465 and unknown gene and (SAG0321_RS115370 or WP_000351874.1) and SAG0321_RS114810 and SAG0321_RS117545 and SAG0321_RS117610 and (SAG0321_RS118390 or SAG0321_RS112905) and SAG0321_RS112505 and SAG0321_RS115250 and SAG0321_RS117780 and (SAG0321_RS115375 or WP_000221690.1)

3. Protein biosynthesis
   -> Protein biosynthesis  (cytosol)
   Genes: SAG0321_RS119610 and (SAG0321_RS116745 or fmt [WP_000163893.1]) and SAG0321_RS118785 and SAG0321_RS117040 and SAG0321_RS116365 and SAG0321_RS117015 and SAG0321_RS118825 and SAG0321_RS110785 and SAG0321_RS114415 and SAG0321_RS117995 and SAG0321_RS110445 and SAG0321_RS118795 and SAG0321_RS118740 and SAG0321_RS115025 and SAG0321_RS118750 and SAG0321_RS112695 and SAG0321_RS118705 and SAG0321_RS116290 and SAG0321_RS118820 and SAG0321_RS118730 and SAG0321_RS118745 and SAG0321_RS111945 and SAG0321_RS118185 and SAG0321_RS117840 and unknown gene and SAG0321_RS115535 and SAG0321_RS116520 and SAG0321_RS112135 and SAG0321_RS118775 and SAG0321_RS110455 and SAG0321_RS118180 and SAG0321_RS114805 and SAG0321_RS118815 and SAG0321_RS111600 and SAG0321_RS110515 and SAG0321_RS119685 and SAG0321_RS115035 and SAG0321_RS119655 and SAG0321_RS01000000119970 and SAG0321_RS117725 and SAG0321_RS110520 and SAG0321_RS118445 and SAG0321_RS110745 and SAG0321_RS118190 and SAG0321_RS118735 and SAG0321_RS118790 and SAG0321_RS118215 and SAG0321_RS114530 and SAG0321_RS117240 and SAG0321_RS118810 and SAG0321_RS114535 and SAG0321_RS116530 and SAG0321_RS112425 and SAG0321_RS119180 and SAG0321_RS118690 and SAG0321_RS112705 and SAG0321_RS118770 and SAG0321_RS116975 and SAG0321_RS118195 and SAG0321_RS112950 and SAG0321_RS118450 and SAG0321_RS119410 and SAG0321_RS118780 and SAG0321_RS117980 and SAG0321_RS118760 and SAG0321_RS118805 and (SAG0321_RS118755 or SAG0321_RS114610) and SAG0321_RS110395 and SAG0321_RS115030 and SAG0321_RS118700 and SAG0321_RS118800 and SAG0321_RS113960 and SAG0321_RS115690 and SAG0321_RS118725 and SAG0321_RS116980 and SAG0321_RS114815 and SAG0321_RS118765

4. RNA transcription
   -> RNA transcription  (cytosol)
   Genes: SAG0321_RS111985 and SAG0321_RS118630 and SAG0321_RS110365 and SAG0321_RS112005 and SAG0321_RS111990 and unknown genes and SAG0321_RS114070 and (rpoD [WP_000818341.1] or SAG0321_RS110730) and SAG0321_RS117230 and SAG0321_RS117225 and (SAG0321_RS114215 or WP_000754611.1) and SAG0321_RS118695

Boundary reactions, cytosol, leaves the system: 5-deoxyribose; 5-Methylthio-D-ribose; Hydroquinone; Sodium; Biotin; 5-Deoxyadenosine; teichuronic acid (GlcA + GalNac, 45 repeating unit).

Boundary reactions, cytosol, both ways: 4,5-dihydroxy-2,3-pentanedione; Produced biomass; Peptidoglycan polymer (n-1 subunits); Sulfur.

Boundary reactions, extracellular space, both ways: 1-hydroxy S-ibuprofen; 1-hydroxy S-ibuprofen-glucuronide; 1-OH-midazolam-glucuronide; 1-OH-midazolam; meso-2,6-Diaminoheptanedioate; 2-hydroxy-atorvastatin-acid / ortho-hydroxy-atorvastatin acid; 2-hydroxy-atorvastatin-acyl-glucuronide; 2-hydroxy-atorvastatin-lactone / ortho-hydroxy-atorvastatin lactone; 2-hydroxy-atorvastatin-lactone-glucuronide; 2-hydroxy-S-ibuprofen; 2-hydroxy S-ibuprofen-glucuronide; 2-Hydroxycarbamazepine; 2-Hydroxy Carbamazepine Glucuronide; 2-Hydroxymetronidazole; 2-Hydroxymetronidazole Glucuronide; 3-hydroxy S-ibuprofen; 3-hydroxy S-ibuprofen-glucuronide; 3-methoxy-acetaminophen; 3-Hydroxycarbamazepine; 3-Hydroxy Carbamazepine Glucuronide; 3-Hydroxydesloratadine; 3-Hydroxydesloratadine Glucuronide; 3-Hydroxy N-Desethylamiodarone (3-Hydroxy_MDEA) (M8); 3-Hydroxy N-Desethylamiodarone Glucuronide (3-Hydroxy_MDEA_Glc) (M15); 3-Hydroxymorphinan; 3-Hydroxymorphinan O-Glucuronide; 4-Amino-5-hydroxymethyl-2-methylpyrimidine; 4-Dehydroxytempol; 4-Dehydroxytempol 1-O-Glucuronide; 4-OH-midazolam-glucuronide; 4-Hydroxydiclofenac; 4-Hydroxydiclofenac Glucuronide; 4-Hydroxybenzyl Ketoprofen; 4-Hydroxybenzyl Ketoprofen Glucuronide; 4-Hydroxy Levamisole (M1); 4-Hydroxy Levamisole Glucuronide; 4-Hydroxymethamphetamine; 4-Hydroxymethamphetamine Glucuronide; 4-Hydroxypropanolol; 4-Hydroxypropranolol Glucuronide; 4-Hydroxytriazolam; 4-Hydroxy Triazolam Glucuronide; 4-Hydroxyvoriconazole; 4-Hydroxyvoriconazole Glucuronide; 4-OH-midazolam; 5-Hydroxy-Sulfapyridine; 5-Hydroxy-Sulfapyridine-O-Glucuronide; 5-hydroxy-fluvastatin; 5-hydroxy-fluvastatin-glucuronide; 6-beta-OH-gliclazide; 6-beta-OH-gliclazide-glucuronide; 6-hydroxy-fluvastatin; 6-hydroxy-fluvastatin-glucuronide; 7-Aminoclonazepam; 7-beta-OH-gliclazide; 7-beta-OH-gliclazide-glucuronide; 7-hydroxy-Efavirenz; 7-hydroxy-Efavirenz Glucuronide; 8,14-Dihydroxyefavirenz; 8,14-Dihydroxyefavirenz Glucuronide; 8-hydroxy-Efavirenz; 8-hydroxy-Efavirenz Glucuronide; chenodeoxycholate; N-Hydroxylated Phenacetin; N-Hydroxylated Phenacetin Glucuronide; R-6-Hydroxywarfarin; R-6-Hydroxywarfarin Glucuronate; R-7-Hydroxywarfarin; R-7-Hydroxy Warfarin Glucuronate; R-8-Hydroxywarfarin; R-8-Hydroxywarfarin Glucuronate; S-4-Hydroxywarfarin; S-4-Hydroxywarfarin Glucuronate; S-6-Hydroxywarfarin; S-6-Hydroxywarfarin Glucuronate; Acetate; Acetyl 4-Aminobenzoylglycine; Acetyl 4-Aminobenzoylglycine Glucuronide; Acetaldehyde; N-acetyl-D-glucosamine; acetaminophen/ paracetamol; Acetaminophen Glucuronide; Acetaminophen glucuronide; N-acetylneuraminate; (R)-Acetoin; Adenine; Adenosylcobalamin; L-alanine; L-alanyl-L-aspartate; L-alanyl-L-glutamine; L-alanyl-L-glutamate; L-alanylglycine; L-alanyl-L-histidine; L-alanyl-L-leucine; L-alanyl-L-threonine; 4-Hydroxyalprazolam; 4-Hydroxyalprazolam Glucuronide; Alpha-Hydroxyalprazolam; Alpha-Hydroxyalprazolam Glucuronide; Desmethylalfentanil (AM14); Desmethylalfentanil Glucuronide (AM14 Glucuronide); AM1c (cyclosporine); AM1c-glucuronide (cyclosporine); N-(4-Hydroxyphenyl)Propanamide (AM5); N-(4-Hydroxyphenyl)Propanamide Glucuronide (AM5 Glucuronide); Desmethylnoralfentanil (AM6); Desmethylnoralfentanil Glucuronide (AM6 Glucuronide); Amiodarone; Carboxylamiodarone (M12); Carboxylamiodarone Glucuronide (M19); Amiodarone Glucuronide (M16); 4-Aminobenzoylglycine; 4-Aminobenzoylglycine Glucuronide; Oxidation Product Of M3 M6; Amantadine M6 Glucuronide; 7-Amino Nitrozepam; L-arabinose; Arbutin; L-arginine; Arsenobetaine; L-asparagine; L-aspartate; atorvastatin-acid; atorvastatin-acyl-glucuronide / G2; atorvastatin-ether-glucuronide -G1; atorvastatin-lactone; atorvastatin-lactone-ether-glucuronide / G3; (Bis-(P-Hydroxyphenyl)-Pyridyl-2-Methane; Bis-(P-Hydroxy-Phenyl)-Pyridyl-2-Methane Glucuronide; BILR 355; BILR M10; BILR M12; BILR M14; BILR M15; BILR M16; BILR M7; Bosentan; Bosentan Glucuronide; Biotin; benzoate; Benzoic Acid Glucuronide; calcium(2+); S-carboxy ibuprofen; S-carboxy ibuprofen glucuronide; Carbamazepine; Carbamazepine Glucuronide; CD6168; CD6168 Glucuronide; cellobiose; L-cysteinylglycine.

Boundary reactions, extracellular space, both ways: Chloramphenicol; Chloramphenicol 3-Glucuronide; Choline; Cholate; Choline sulfate; Citrate; Chloride; Celecoxib; Carboxycelecoxib; Carboxycelecoxib Glucuronide; Celecoxib Glucuronide; Clopidogrel Carboxylic Acid; Clopidogrel Acyl-Beta-D-Glucuronide; Carbon dioxide; Co2+; L-Carnitine; cerivastatin-M1; cerivastatin-M23; crotonobetaine; Cu2+; cerivastatin-M1-glucuronide; cerivastatin-M23-glucuronide; L-cysteine; Clonazepam; Deaminated Amiodarone (M5); Deaminated Amiodarone Glucuronide (M14); Diclofenac; Diclofenac Acyl Glucuronide; deoxycholic acid; Di-N-Desethylamiodarone (DDEA); Di-N-Desethylamiodarone Glucuronide Conjugate (DDEA_Glc); Desmethylastemizole; Desmethylastemozole Glucuronide; Gemcitabine; 2,2-Difluorodeoxyuridine; glycochenodeoxycholate; 1,4-Dihydroxy-2-naphthoate; Diacetyl; Digoxin; Digoxin 16-Glucuronide; Deleobuvir; Deleobuvir Glucuronide; 5-O-Desmethyl Donepezil; 6-O-Desmethyldonepezil; Donepezil Metabolite M11; Donepezil Metabolite M12; Donepezil Metabolite M13; Donepezil Metabolite M14; Donepezil Metabolite M9; Etravarine Dihydroxylated (M4, M5, M6); Etravarine Dihydroxylated Glucuronide; Dihydroxyvoriconazole; Dihydroxyvoriconazole Glucuronide; 2-deoxy-D-ribose; Dextrorphan; Dextrorphan O-Glucuronide; Efavirenz; Efavirenz Glucuronide; Eltrombopag; Eltrombopag Glucuronide (M2); Eltrombopag M3 (Glucuronide Conjugate); Eltrombopag M4 (Glucuronide Conjugate); Estradiol c; 17beta-estradiol 3-glucosiduronic acid; Estriol c; 16-Glucuronide-estriol; Estrone cytosol; estrone 3-glucosiduronic acid; Ethanol; Ezetimibe; Ezetimibe Glucuronide; Fe2+; Fe3+; Ferrichrome; Folate; Formate; D-Fructose; fluvastatin; fluvstatin-glucuronide; des-isopropyl-dihydro-fluvastatin-tetranor; des-isopropyl-dihydro-fluvastatin-tetranor-glucuronide; D-Galactose; galactitol; D-Glucosamine; gamma-butyrobetaine; glycocholate; glucuronide-conjugate of 3-methoxy-acetaminophen; D-glucose; D-glucuronate; L-glutamine; Galantamine; Galantamine Glucuronide; L-glutamate; Glycine; Glycyl-L-asparagine; Glycyl-L-aspartate; glycine betaine; Glycerol; Glycerol 3-phosphate; Gly-Cys; Glycyl-L-glutamine; Glycyl-L-glutamate; Glycylleucine; Glycyl-L-methionine; Glycylphenylalanine; Glycylproline; Glycyl-L-tyrosine; Gemfibrozil; Gemfibrozil 1-O-Beta-Glucuronide; Gemfibrozil M1 (4-Ring Hydroxylated Metabolite); Gemfibrozil M2 (Benzyl Alcohol Metabolite); Gemfibrozil M3 (Benzoic Acid Metabolite); M3 Glucuronide; M2 Glucuronide; M1 Glucuronide; glucuronide-thiomethyl-acetaminophen conjugate; proton; Water; Hydrogen sulfide; L-histidine; Hesperetin; Hesperetin 3,7-Diglucuronide; Hesperetin 3-O-Glucuronide (Aglycone Of Hesperidin); Hesperetin 3-O-Sulfate; Hesperetin 3-O-Glucuronide 7-Sulfate; Hesperetin 7-O-Glucuronide (Aglycone Of Hesperidin); Hesperetin 7-O-Sulfate; Hesperetin 7-O-Glucuronide 3-Sulfate; ibuprofen-S; ibuprofen acyl glucuronide; L-isoleucine; Indomethacin; Indomethacin Glucuronide; Indinavir; Indanyl Glucuronide M1; Isosorbide 5-Mononitrate; Isosorbide 5-Mononitrate 2-Beta-D-Glucuronide; potassium; Ketoprofen (2-(3-Benzoylphenyl)Propionic Acid); Ketoprofen Glucuronide; D-lactate; L-lactate; L-leucine; Losartan-E3174/ losartan-M6; Losartan; Losartan-N1-glucuronide; Losartan-M4 (glucuronide derivative); Losartan-N2-glucuronide / Losartan-M7; L-lysine; Maltose.

Boundary reactions, extracellular space, both ways: Maltohexaose; maltotriose; D-Mannose; mannotriose (beta-1,4); Midazolam; Midazolam Glucuronide; Midazolam-Glucuronide; D-Methionine; L-methionine; L-methionyl-L-alanine; L-methionine-R-sulfoxide; L-Methionine Sulfoxide; magnesium; Misonidazole; Misonidazole Glucuronide; Mn2+; D-Mannitol; Menaquinone 7; Menaquinone 8; Morphine; Morphine 3-Glucuronide; Morphine 6-Glucuronide; Metronidazole; Metronidazole Beta-D-Glucuronide; Sodium; Nicotinate; Nitrosochloramphenicol; Ammonium; Nisoldipine (M5); Nisoldipine (M5) Glucuronide; Norverapamil; Norverapamil Glucuronide; Nitrazepam, Benzalin, Neozepam; O2; O-Desmethylepigalantamine; O-Desmethylepigalantamine Glucuronide; O-Desmethylgalantamine; O-Desmethylgalantamine Glucuronide; Etravarine Monohydroxylated (M1, M2, M3); Etravarine Monohydroxylated Glucuronide (M7); P-Hydroxyphenobarbital; Phenobarbital O-Glucuronide; Ornithine; L-phenylalanine; Protoheme; p-hydroxyphenylpropionic acid; 3-(3-Hydroxyphenyl)Propionate Glucuronide; Phenacetin Glucuronide; hydrogenphosphate; (R)-Pantothenate; L-proline; Probenecid; Probenecid Acyl Beta-D-Glucuronide; Prontosil; Prontosil Glucuronide; Propranolol; Propranolol Glucuronide; Paroxetine Mi; Paroxetine Mii; Paroxetine Mii Glucuronide; Paroxetine Mi Glucuronide; Putrescine; pitavastatin; pitavastatin-glucuronide; pullulan (n=1200 repeat units, alpha-1,4 and alph-1,6 bounds); pravastatin; pravastatin glucuronide; Ubiquinone-8; R406; Lactam N-Glucuronide Of R406; R529; Glucuronide R529; Regorafenib; regorafenib-N-ß-glucuronide; Repaglinide; Repaglinide Acyl-Beta-D-Glucuronide; D-ribose; Riboflavin; SKF 104557 (N-Despropyl Ropinirole); SKF 104557 Carbamyl Glucuronide; SKF 96990; SKF 96990 Glucuronide; Hydroxy Ropinirole; SKF 89124 Glucuronide; rosuvastatin; rosuvastatin-glucuronide; Salicin; Sb-611855 (Intermediate Of M3); Sb_Y (Intermediate Of M4); D-glucitol; SCH 488128; SCH 57871; SCH 57871 Glucuronide; L-serine; Nw 1689 (N-Dealkylated Safinamide); Nw 1689 Acyl Glucuronide; Sulfathiazole; Sulfathiazole Glucuronide; simvastatin-acyl-glucuronide; 2-Sulfamoylacetylphenol; 2-Sulfamoylacetylphenol Glucuronide; simvastatin dihydroxy acid form; SN-38; SN38 glucuronide; sulfate; Spermidine; Sulfinpyrazone; Sulfinpyrazone Glucuronide; Sulfinpyrazone Sulfone; Sulfinpyrazone Sulfone Glucuronide; Sitagliptin; Sitagliptin M3 (Ether Glucuronide Conjugate Of A Hydroxylated Derivative); Sitagliptin M4 (N-Carbomyl Glucuronide Conjugate); Succinate; Sucrose; N-(2-Methyl-3-Chlorophenyl)-Anthranilic Acid; Taurine; taurocholate; taurochenodeoxycholate; Taurodeoxycholic acid; Troglitazone; Troglitazone Glucuronide; Thiamin; L-threonine; thiomethyl-sulphoxide-conjugate-acetaminophen; Tolfenamic Acid; Tolfenamic Acid 1A; Tolfenamic Acid 1B; Tolfenamic Acid 1X; Tolfenamic Acid 2; Tolfenamic Acid 2A; Tolfenamic Acid 3; Tolfenamic Acid 4; N-(2-Hydroxymethyl-3-Chlorophenyl)-Anthranilic Acid; N-(2-Hydroxymethyl-3-Chloro-4-Hydroxyphenyl)-Anthranilic Acid; N-(2-Formyl-3-Chlorophenyl) Anthranilic Acid; N-(2-Methyl-3- Chloro-4-Hydroxyphenyl)-Anthranilic Acid; Tolfenamic Acid M4A; N-(2-Methyl-3-Chloro-5-Hydroxyphenyl)-Anthranilic Acid; Tolfenamic Acid M5A; Tolfenamic Acid M5B; N-(2-Carboxy-3-Chlorophenyl)-Anthranilic Acid; N-(2-Methyl-3-Chloro-4-Metoxyphenyl)-Anthranilic Acid; Telmisartan; Telmisartan Glucuronide; thiomethyl-conjugate-acetaminophen; Tolcapone; Tolcapone N-Acetyl Amino Metabolite; Tolcapone N-Acetyl Amino Glucuronide; Tolcapone Amine Derivative.

Boundary reactions, extracellular space, both ways: Tolcapone Amine Glucuronide; Tolcapone 3-Beta-D-Glucuronide; Tempol 1-O-Glucuronide And 4-O-Glucoside; Tempol 4-O-Glucoside; Tempol 4-O-Glucuronide; Tempol Hydroxylamine; Trehalose; L-tryptophan; thiomethyl-sulphoxide-acetaminophen-glucuronide; L-tyrosine; uracil; Urea; L-valine; Xanthine; Zinc.

Subsystem: Exchange/demand reaction